Starch and sucrose metabolism in Limosilactobacillus reuteri MM4-1A
Subsystem of Lactobacillus_reuteri_MM4_1A_ (opencobra/cobratoolbox), a genome-scale metabolic model of Limosilactobacillus reuteri MM4-1A. It holds 11 reactions and 4 genes.

reaction | equation | compartment | EC | gene rule | PMID
DEXTRINASE: Maltodextrin glucosidase (dextrin) | 5 H2O + Dextrin => 6 D-glucose | cytosol | - | 548485.3.peg.258 | -
MLTP4: Maltose phosphorylase | phosphate + Maltose <=> D-glucose + beta D-Glucose 1-phosphate | cytosol | - | 548485.3.peg.286 | -
TREGLUDR2: alpha,alpha-Trehalose:orthophosphate beta-D-glucosyltransferase | phosphate + Trehalose <=> D-glucose + beta D-Glucose 1-phosphate | cytosol | - | 548485.3.peg.286 | -
ISOMALT: Isomaltose 6-alpha-D-glucanohydrolase | H2O + Isomaltose, Brachiose => 2 D-glucose | cytosol | - | 548485.3.peg.258 | -
MLTG5: Maltodextrin glucosidase (maltoheptaose) | H2O + maltoheptaose => D-glucose + Maltohexaose | cytosol | 3.2.1.20 | 548485.3.peg.258 | -
MLTG4: Maltodextrin glucosidase (maltohexaose) | H2O + Maltohexaose => D-glucose + maltopentaose | cytosol | 3.2.1.20 | 548485.3.peg.258 | -
MLTG3: Maltodextrin glucosidase (maltopentaose) | H2O + maltopentaose => D-glucose + Maltotetraose | cytosol | 3.2.1.20, 3.2.1.74 | 548485.3.peg.258 | -
MLTG2: Maltodextrin glucosidase (maltotetraose) | H2O + Maltotetraose => D-glucose + maltotriose | cytosol | - | 548485.3.peg.258 | -
MLTG1: Maltodextrin glucosidase (maltotriose) | H2O + maltotriose => D-glucose + Maltose | cytosol | 3.2.1.20 | 548485.3.peg.258 | -
MALT: alpha-glucosidase | H2O + Maltose => 2 D-glucose | cytosol | 3.2.1.20 | 548485.3.peg.1610 or 548485.3.peg.258 | -
MALTATr: maltose O-acetyltransferase | Acetyl-CoA + Maltose <=> CoA + Acetyl-maltose | cytosol | 2.3.1.79 | 548485.3.peg.659 | -

Genes: 548485.3.peg.258, 548485.3.peg.1610, 548485.3.peg.659, 548485.3.peg.286